Histidine metabolism in Homo sapiens
Subsystem of ecModel_batch (SysBioChalmers/EnzymeConstrained_humanModels), a genome-scale metabolic model of Homo sapiens. It holds 49 reactions and 30 genes.

reaction | equation | compartment | EC | gene rule | PMID
HMR_4428No1: (No1) | H+ [cytosol] + histidine [cytosol] + 0.00011201 prot_P20711 [extracellular] → CO2 [cytosol] + histamine [cytosol] | several | - | DDC | -
HMR_4429No1: (No1) | histamine [cytosol] + SAM [cytosol] + 5.008e-05 prot_P50135 [extracellular] → H+ [cytosol] + N-methylhistamine [cytosol] + SAH [cytosol] | several | - | HNMT | -
arm_HMR_4430: (arm) | H2O + N-methylhistamine + O2 → pmet_HMR_4430 | cytosol | - | MAOB or MAOA | -
HMR_4430No1: (No1) | 5.144e-05 prot_P27338 [extracellular] + pmet_HMR_4430 [cytosol] → H+ [cytosol] + H2O2 [cytosol] + methylimidazole-acetaldehyde [cytosol] + NH3 [cytosol] | several | - | MAOB | -
arm_HMR_4431: (arm) | H2O + methylimidazole-acetaldehyde + NAD+ → pmet_HMR_4431 | cytosol | - | ALDH3B1 or ALDH1A3 | -
HMR_4431No1: (No1) | 6.132e-06 prot_P43353 [extracellular] + pmet_HMR_4431 [cytosol] → 2 H+ [cytosol] + methylimidazoleacetic acid [cytosol] + NADH [cytosol] | several | - | ALDH3B1 | -
HMR_4431No2: (No2) | 6.132e-06 prot_P47895 [extracellular] + pmet_HMR_4431 [cytosol] → 2 H+ [cytosol] + methylimidazoleacetic acid [cytosol] + NADH [cytosol] | several | - | ALDH1A3 | -
HMR_4430No2: (No2) | 5.144e-05 prot_P21397 [extracellular] + pmet_HMR_4430 [cytosol] → H+ [cytosol] + H2O2 [cytosol] + methylimidazole-acetaldehyde [cytosol] + NH3 [cytosol] | several | - | MAOA | -
HMR_8783No1: (No1) | H2O [cytosol] + histamine [cytosol] + O2 [cytosol] + 2.5253e-06 prot_O75106 [extracellular] → H+ [cytosol] + H2O2 [cytosol] + imidazole-4-acetaldehyde [cytosol] + NH3 [cytosol] | several | - | AOC2 | -
arm_HMR_8784: (arm) | H2O + imidazole-4-acetaldehyde + NAD+ → pmet_HMR_8784 | cytosol | - | ALDH3A2 or ALDH2 or ALDH1B1 or ALDH9A1 or ALDH7A1 | -
HMR_8784No1: (No1) | 7.9365e-05 prot_P51648 [extracellular] + pmet_HMR_8784 [cytosol] → 2 H+ [cytosol] + imidazole-4-acetate [cytosol] + NADH [cytosol] | several | - | ALDH3A2 | -
HMR_8784No2: (No2) | 7.9365e-05 prot_P05091 [extracellular] + pmet_HMR_8784 [cytosol] → 2 H+ [cytosol] + imidazole-4-acetate [cytosol] + NADH [cytosol] | several | - | ALDH2 | -
HMR_8784No3: (No3) | 7.9365e-05 prot_P30837 [extracellular] + pmet_HMR_8784 [cytosol] → 2 H+ [cytosol] + imidazole-4-acetate [cytosol] + NADH [cytosol] | several | - | ALDH1B1 | -
HMR_8784No4: (No4) | 7.9365e-05 prot_P49189 [extracellular] + pmet_HMR_8784 [cytosol] → 2 H+ [cytosol] + imidazole-4-acetate [cytosol] + NADH [cytosol] | several | - | ALDH9A1 | -
HMR_8784No5: (No5) | 7.9365e-05 prot_P49419 [extracellular] + pmet_HMR_8784 [cytosol] → 2 H+ [cytosol] + imidazole-4-acetate [cytosol] + NADH [cytosol] | several | - | ALDH7A1 | -
arm_HMR_5338: (arm) | acetyl-CoA + S-[2-carboxy-1-(1H-imidazol-4-yl)ethyl]-L-cysteine → pmet_HMR_5338 | cytosol | - | ELOVL5 or ELOVL1 or ELOVL4 or ELOVL6 or ELOVL2 | -
HMR_5338No1: (No1) | pmet_HMR_5338 [cytosol] + 7.215e-06 prot_Q9NYP7 [extracellular] → CoA [cytosol] + H+ [cytosol] + N-acetyl-S-[2-carboxy-1-(1H-imidazol-4-yl)ethyl]-L-cysteine [cytosol] | several | - | ELOVL5 | -
arm_HMR_5339: (arm) | H2O + N-acetyl-S-[2-carboxy-1-(1H-imidazol-4-yl)ethyl]-L-cysteine → pmet_HMR_5339 | cytosol | - | SIRT2 or SIRT6 or ACER3 or SIRT1 or SIRT5 or OARD1 or MACROD1 or NAAA or SIRT3 or NTAQ1 or NTAN1 or MACROD2 or SIRT7 | -
HMR_5339No1: (No1) | pmet_HMR_5339 [cytosol] + 1.6614e-07 prot_Q8IXJ6 [extracellular] → acetate [cytosol] + S-[2-carboxy-1-(1H-imidazol-4-yl)ethyl]-L-cysteine [cytosol] | several | - | SIRT2 | -
arm_HMR_5339_REV: (reversible) (arm) | acetate + S-[2-carboxy-1-(1H-imidazol-4-yl)ethyl]-L-cysteine → pmet_HMR_5339_REV | cytosol | - | SIRT2 or SIRT6 or ACER3 or SIRT1 or SIRT5 or OARD1 or MACROD1 or NAAA or SIRT3 or NTAQ1 or NTAN1 or MACROD2 or SIRT7 | -
HMR_5339_REVNo1: (reversible) (No1) | 5.8603e-06 prot_Q8IXJ6 [extracellular] + pmet_HMR_5339_REV [cytosol] → H2O [cytosol] + N-acetyl-S-[2-carboxy-1-(1H-imidazol-4-yl)ethyl]-L-cysteine [cytosol] | several | - | SIRT2 | -
HMR_5339_REVNo2: (reversible) (No2) | 5.8603e-06 prot_Q8N6T7 [extracellular] + pmet_HMR_5339_REV [cytosol] → H2O [cytosol] + N-acetyl-S-[2-carboxy-1-(1H-imidazol-4-yl)ethyl]-L-cysteine [cytosol] | several | - | SIRT6 | -
HMR_5339_REVNo3: (reversible) (No3) | 5.8603e-06 prot_Q9NUN7 [extracellular] + pmet_HMR_5339_REV [cytosol] → H2O [cytosol] + N-acetyl-S-[2-carboxy-1-(1H-imidazol-4-yl)ethyl]-L-cysteine [cytosol] | several | - | ACER3 | -
HMR_5339_REVNo4: (reversible) (No4) | 5.8603e-06 prot_Q96EB6 [extracellular] + pmet_HMR_5339_REV [cytosol] → H2O [cytosol] + N-acetyl-S-[2-carboxy-1-(1H-imidazol-4-yl)ethyl]-L-cysteine [cytosol] | several | - | SIRT1 | -
HMR_5339_REVNo5: (reversible) (No5) | 5.8603e-06 prot_Q9NXA8 [extracellular] + pmet_HMR_5339_REV [cytosol] → H2O [cytosol] + N-acetyl-S-[2-carboxy-1-(1H-imidazol-4-yl)ethyl]-L-cysteine [cytosol] | several | - | SIRT5 | -
HMR_5339_REVNo6: (reversible) (No6) | 5.8603e-06 prot_Q9Y530 [extracellular] + pmet_HMR_5339_REV [cytosol] → H2O [cytosol] + N-acetyl-S-[2-carboxy-1-(1H-imidazol-4-yl)ethyl]-L-cysteine [cytosol] | several | - | OARD1 | -
HMR_5339_REVNo7: (reversible) (No7) | 5.8603e-06 prot_Q9BQ69 [extracellular] + pmet_HMR_5339_REV [cytosol] → H2O [cytosol] + N-acetyl-S-[2-carboxy-1-(1H-imidazol-4-yl)ethyl]-L-cysteine [cytosol] | several | - | MACROD1 | -
HMR_5339_REVNo8: (reversible) (No8) | 5.8603e-06 prot_Q02083 [extracellular] + pmet_HMR_5339_REV [cytosol] → H2O [cytosol] + N-acetyl-S-[2-carboxy-1-(1H-imidazol-4-yl)ethyl]-L-cysteine [cytosol] | several | - | NAAA | -
HMR_5339_REVNo9: (reversible) (No9) | 5.8603e-06 prot_Q9NTG7 [extracellular] + pmet_HMR_5339_REV [cytosol] → H2O [cytosol] + N-acetyl-S-[2-carboxy-1-(1H-imidazol-4-yl)ethyl]-L-cysteine [cytosol] | several | - | SIRT3 | -
HMR_5339_REVNo10: (reversible) (No10) | 5.8603e-06 prot_Q96HA8 [extracellular] + pmet_HMR_5339_REV [cytosol] → H2O [cytosol] + N-acetyl-S-[2-carboxy-1-(1H-imidazol-4-yl)ethyl]-L-cysteine [cytosol] | several | - | NTAQ1 | -
HMR_5339_REVNo11: (reversible) (No11) | 5.8603e-06 prot_Q96AB6 [extracellular] + pmet_HMR_5339_REV [cytosol] → H2O [cytosol] + N-acetyl-S-[2-carboxy-1-(1H-imidazol-4-yl)ethyl]-L-cysteine [cytosol] | several | - | NTAN1 | -
HMR_5339_REVNo12: (reversible) (No12) | 5.8603e-06 prot_A1Z1Q3 [extracellular] + pmet_HMR_5339_REV [cytosol] → H2O [cytosol] + N-acetyl-S-[2-carboxy-1-(1H-imidazol-4-yl)ethyl]-L-cysteine [cytosol] | several | - | MACROD2 | -
HMR_5339_REVNo13: (reversible) (No13) | 5.8603e-06 prot_Q9NRC8 [extracellular] + pmet_HMR_5339_REV [cytosol] → H2O [cytosol] + N-acetyl-S-[2-carboxy-1-(1H-imidazol-4-yl)ethyl]-L-cysteine [cytosol] | several | - | SIRT7 | -
HMR_5339No2: (No2) | pmet_HMR_5339 [cytosol] + 1.6614e-07 prot_Q8N6T7 [extracellular] → acetate [cytosol] + S-[2-carboxy-1-(1H-imidazol-4-yl)ethyl]-L-cysteine [cytosol] | several | - | SIRT6 | -
HMR_5339No3: (No3) | pmet_HMR_5339 [cytosol] + 1.6614e-07 prot_Q9NUN7 [extracellular] → acetate [cytosol] + S-[2-carboxy-1-(1H-imidazol-4-yl)ethyl]-L-cysteine [cytosol] | several | - | ACER3 | -
HMR_5339No4: (No4) | pmet_HMR_5339 [cytosol] + 1.6614e-07 prot_Q96EB6 [extracellular] → acetate [cytosol] + S-[2-carboxy-1-(1H-imidazol-4-yl)ethyl]-L-cysteine [cytosol] | several | - | SIRT1 | -
HMR_5339No5: (No5) | pmet_HMR_5339 [cytosol] + 1.6614e-07 prot_Q9NXA8 [extracellular] → acetate [cytosol] + S-[2-carboxy-1-(1H-imidazol-4-yl)ethyl]-L-cysteine [cytosol] | several | - | SIRT5 | -
HMR_5339No6: (No6) | pmet_HMR_5339 [cytosol] + 1.6614e-07 prot_Q9Y530 [extracellular] → acetate [cytosol] + S-[2-carboxy-1-(1H-imidazol-4-yl)ethyl]-L-cysteine [cytosol] | several | - | OARD1 | -
HMR_5339No7: (No7) | pmet_HMR_5339 [cytosol] + 1.6614e-07 prot_Q9BQ69 [extracellular] → acetate [cytosol] + S-[2-carboxy-1-(1H-imidazol-4-yl)ethyl]-L-cysteine [cytosol] | several | - | MACROD1 | -
HMR_5339No8: (No8) | pmet_HMR_5339 [cytosol] + 1.6614e-07 prot_Q02083 [extracellular] → acetate [cytosol] + S-[2-carboxy-1-(1H-imidazol-4-yl)ethyl]-L-cysteine [cytosol] | several | - | NAAA | -
HMR_5339No9: (No9) | pmet_HMR_5339 [cytosol] + 1.6614e-07 prot_Q9NTG7 [extracellular] → acetate [cytosol] + S-[2-carboxy-1-(1H-imidazol-4-yl)ethyl]-L-cysteine [cytosol] | several | - | SIRT3 | -
HMR_5339No10: (No10) | pmet_HMR_5339 [cytosol] + 1.6614e-07 prot_Q96HA8 [extracellular] → acetate [cytosol] + S-[2-carboxy-1-(1H-imidazol-4-yl)ethyl]-L-cysteine [cytosol] | several | - | NTAQ1 | -
HMR_5339No11: (No11) | pmet_HMR_5339 [cytosol] + 1.6614e-07 prot_Q96AB6 [extracellular] → acetate [cytosol] + S-[2-carboxy-1-(1H-imidazol-4-yl)ethyl]-L-cysteine [cytosol] | several | - | NTAN1 | -
HMR_5339No12: (No12) | pmet_HMR_5339 [cytosol] + 1.6614e-07 prot_A1Z1Q3 [extracellular] → acetate [cytosol] + S-[2-carboxy-1-(1H-imidazol-4-yl)ethyl]-L-cysteine [cytosol] | several | - | MACROD2 | -
HMR_5339No13: (No13) | pmet_HMR_5339 [cytosol] + 1.6614e-07 prot_Q9NRC8 [extracellular] → acetate [cytosol] + S-[2-carboxy-1-(1H-imidazol-4-yl)ethyl]-L-cysteine [cytosol] | several | - | SIRT7 | -
HMR_5338No2: (No2) | pmet_HMR_5338 [cytosol] + 7.215e-06 prot_Q9BW60 [extracellular] → CoA [cytosol] + H+ [cytosol] + N-acetyl-S-[2-carboxy-1-(1H-imidazol-4-yl)ethyl]-L-cysteine [cytosol] | several | - | ELOVL1 | -
HMR_5338No3: (No3) | pmet_HMR_5338 [cytosol] + 7.215e-06 prot_Q9GZR5 [extracellular] → CoA [cytosol] + H+ [cytosol] + N-acetyl-S-[2-carboxy-1-(1H-imidazol-4-yl)ethyl]-L-cysteine [cytosol] | several | - | ELOVL4 | -
HMR_5338No4: (No4) | pmet_HMR_5338 [cytosol] + 7.215e-06 prot_Q9H5J4 [extracellular] → CoA [cytosol] + H+ [cytosol] + N-acetyl-S-[2-carboxy-1-(1H-imidazol-4-yl)ethyl]-L-cysteine [cytosol] | several | - | ELOVL6 | -
HMR_5338No5: (No5) | pmet_HMR_5338 [cytosol] + 7.215e-06 prot_Q9NXB9 [extracellular] → CoA [cytosol] + H+ [cytosol] + N-acetyl-S-[2-carboxy-1-(1H-imidazol-4-yl)ethyl]-L-cysteine [cytosol] | several | - | ELOVL2 | -

Genes: DDC, HNMT, MAOB, MAOA, ALDH3B1, ALDH1A3, ELOVL5, ELOVL1, ELOVL4, ELOVL6, ELOVL2, SIRT2, SIRT6, ACER3, SIRT1, SIRT5, OARD1, MACROD1, NAAA, SIRT3, NTAQ1, NTAN1, MACROD2, SIRT7, AOC2, ALDH3A2, ALDH2, ALDH1B1, ALDH9A1, ALDH7A1